Mannose type O-glycan biosynthesis - Paenibacillus sp. FSL R7-0273
KEGG pathway paea00515
Organism: Paenibacillus sp. FSL R7-0273 (Prokaryotes > Bacteria > Bacilli > Paenibacillus)
Derived from the reference map by orthology, which does not show that the pathway is active here.
Class: Metabolism > Glycan biosynthesis and metabolism

Biosynthesis of mammalian O-mannosyl glycans is initiated by the transfer of mannose from mannose-P-Dol to serine or threonine residue, followed by extensions with N-acetylglucosamine (GlcNAc) and galactose (Gal) to generate core M1, M2 and M3 glycans. Core M1 and M2 glycans can then be further attached by fucose residues, sialic acid terminals and sulfatded glucuroinc acid terminals. Core M3 glycan is involved in the synthesis of alpha-dystroglycan, a heavily glycosylated protein found in muscle and brain tissues. Core M3 glycan contains a tandem repeat of ribitol 5-phosphate (Rbo5P) and -alpha3-GlcA-beta3-Xyl- repeating structures. Defects of genes encoding core glycans and modified core M3 glycans are associated with various congenital diseases, such as muscular dystrophies caused by reduced O-mannosylation of alpha-dystroglycan in skeletal muscles.

Reactions:
Dolichyl phosphate D-mannose + [Protein]-L-serine => (Man)1 (Ser/Thr)1. Dolichyl phosphate D-mannose + [Protein]-L-serine <=> Dolichyl phosphate + G13027 (R07620, EC 2.4.1.109). Catalysed by dolichyl-phosphate-mannose-protein mannosyltransferase: R70723_02890.
